Organism: Homo sapiens
Category: Metabolic

Description
A triglyceride (TG, triacylglycerol, TAG, or triacylglyceride) is an ester derived from glycerol and three fatty acids. Triglycerides are the main constituents of body fat in humans and other animals, as well as vegetable fat. They are also present in the blood to enable the bidirectional transference of adipose fat and blood glucose from the liver, and are a major component of human skin oils. (Wikipedia) De novo biosynthesis of triglycerides is also known as the phosphatidic acid pathway, and it is mainly associated with the liver and adipose tissue. All membrane-localized enzymes are coloured dark green in the image. First, dihydroxyacetone phosphate (or glycerone phosphate) from glycolysis is used by the cytosolic enzyme glycerol-3-phosphate dehydrogenase [NAD(+)] to synthesize sn-glycerol 3-phosphate. Second, the mitochondrial outer membrane enzyme glycerol-3-phosphate acyltransferase esterifies an acyl-group to the sn-1 position of sn-glycerol 3-phosphate to form 1-acyl-sn-glycerol 3-phosphate (lysophosphatidic acid or LPA). The next three steps are localized to the endoplasmic reticulum membrane. The enzyme 1-acyl-sn-glycerol-3-phosphate acyltransferase converts LPA into phosphatidic acid (1,2-diacyl-sn-glycerol 3-phosphate) by esterifying an acyl-group to the sn-2 position of the glycerol backbone. Next, magnesium-dependent phosphatidate phosphatase catalyzes the conversion of phosphatidic acid into diacylglycerol. Last, the enzyme diacylglycerol O-acyltransferase synthesizes triacylglycerol from diacylglycerol and a fatty acyl-CoA.

Proteins
Glycerol-3-phosphate acyltransferase 1, mitochondrial (GPAM, Q9HCL2); Glycerol-3-phosphate dehydrogenase [NAD(+)], cytoplasmic (GPD1, P21695); 1-acyl-sn-glycerol-3-phosphate acyltransferase alpha (AGPAT1, Q99943); Diacylglycerol O-acyltransferase 1 (DGAT1, O75907); Phosphatidate phosphatase LPIN1 (LPIN1, Q14693)

Metabolites
Anteisoheptadecanoyl-CoA; Coenzyme A; DG(21:0/a-17:0/0:0); Dihydroxyacetone phosphate; Glycerol 3-phosphate; Heneicosanoyl-CoA; Hydrogen Ion; LPA(21:0/0:0); NAD; NADH; PA(21:0/a-17:0); Phosphate; TG(21:0/a-17:0/a-17:0); Water

Reactions and transport
1. NADH + Dihydroxyacetone phosphate + Hydrogen Ion => NAD + Glycerol 3-phosphate; catalysed by Glycerol-3-phosphate dehydrogenase [NAD(+)], cytoplasmic (GPD1)
2. Heneicosanoyl-CoA + Glycerol 3-phosphate => Coenzyme A + LPA(21:0/0:0); catalysed by Glycerol-3-phosphate acyltransferase 1, mitochondrial (GPAM)
3. Anteisoheptadecanoyl-CoA + LPA(21:0/0:0) => Coenzyme A + PA(21:0/a-17:0); catalysed by 1-acyl-sn-glycerol-3-phosphate acyltransferase alpha (AGPAT1)
4. Water + PA(21:0/a-17:0) => DG(21:0/a-17:0/0:0) + Phosphate; catalysed by Phosphatidate phosphatase LPIN1 (LPIN1)
5. Anteisoheptadecanoyl-CoA + DG(21:0/a-17:0/0:0) => Coenzyme A + TG(21:0/a-17:0/a-17:0); catalysed by Diacylglycerol O-acyltransferase 1 (DGAT1)

Linked pathways
Glycolysis via Dihydroxyacetone phosphate

References
PMID 18238778, PMID 21873652, PMID 16214399, PMID 8944226, PMID 24549054, PMID 7772607, PMID 14702039, PMID 17974005

Pathway: De Novo Triacylglycerol Biosynthesis TG(21:0/a-17:0/a-17:0) (SMP0035590, PW036492)